L-valine degradation II in an organism or community that the file does not name
Subsystem of Andres (Talon-Jost/SynCom), a genome-scale metabolic model of an organism or community that the file does not name. It holds 21 reactions and 10 genes.

1. Ethanol:NAD+ oxidoreductase, EC 1.1.1.1
   NAD + Ethanol <=> H+ + NADH + Acetaldehyde  (cytosol)
   Genes: gnl_DSMZ_unitig_0_quiver_consensus_1353390_1354496

2. Glycerol:NAD+ oxidoreductase, EC 1.1.1.21, 1.1.1.139
   NAD + Glycerol <=> H+ + NADH + D-Glyceraldehyde  (cytosol)
   Genes: gnl_DSMZ_unitig_0_quiver_consensus_1353390_1354496 or gnl_DSMZ_unitig_0_quiver_consensus_3168040_3167264

3. L-Leucine:2-oxoglutarate aminotransferase, EC 2.6.1.42
   2-Oxoglutarate + L-Leucine <=> L-Glutamate + 4MOP  (cytosol)
   Genes: gnl_DSMZ_unitig_0_quiver_consensus_2555692_2554706

4. L-Valine:2-oxoglutarate aminotransferase, EC 2.6.1.42
   2-Oxoglutarate + L-Valine <=> L-Glutamate + 3-Methyl-2-oxobutanoate  (cytosol)
   Genes: gnl_DSMZ_unitig_0_quiver_consensus_2555692_2554706

5. L-Isoleucine:2-oxoglutarate aminotransferase, EC 2.6.1.42
   2-Oxoglutarate + L-Isoleucine <=> L-Glutamate + 3MOP  (cytosol)
   Genes: gnl_DSMZ_unitig_0_quiver_consensus_2555692_2554706

6. (3S)-3-Methyl-2-oxopentanoate carboxy-lyase, EC 4.1.1.72
   H+ + 3MOP => CO2 + 2-Methylbutanal  (cytosol)

7. Retinol:NAD+ oxidoreductase, EC 1.1.1.105
   NAD + Retinol <=> H+ + NADH + Retinal  (cytosol)
   Genes: gnl_DSMZ_unitig_0_quiver_consensus_1353390_1354496 or gnl_DSMZ_unitig_0_quiver_consensus_3530375_3531217 or gnl_DSMZ_unitig_0_quiver_consensus_3532448_3533281

8. Propane-1,3-diol:NAD+ 1-oxidoreductase, EC 1.1.1.202
   H+ + NADH + Propanal <=> NAD + Optal  (cytosol)
   Genes: gnl_DSMZ_unitig_0_quiver_consensus_1269970_1268834 or gnl_DSMZ_unitig_0_quiver_consensus_1353390_1354496 or gnl_DSMZ_unitig_0_quiver_consensus_1581801_1582934 or gnl_DSMZ_unitig_0_quiver_consensus_2678743_2679873 or gnl_DSMZ_unitig_0_quiver_consensus_3471936_3473072 or gnl_DSMZ_unitig_0_quiver_consensus_6373296_6372193

9. Phenylethylalcohol:NAD+ oxidoreductase, EC 1.1.1.1
   NAD + 2-phenylethanol <=> H+ + NADH + alpha-Tolualdehyde  (cytosol)
   Genes: gnl_DSMZ_unitig_0_quiver_consensus_1353390_1354496

10. 4-Hydroxyphenylethanol:NAD+ oxidoreductase, EC 1.1.1.1
   NAD + Tyrosol <=> H+ + NADH + 4-Hydroxyphenylacetaldehyde  (cytosol)
   Genes: gnl_DSMZ_unitig_0_quiver_consensus_1353390_1354496

11. rxn03282, EC 1.1.1.1
   NAD + 5beta-Cholestane-3alpha,7alpha,26-triol <=> H+ + NADH + 3alpha,7alpha-Dihydroxy-5beta-cholestan-26-al  (cytosol)
   Genes: gnl_DSMZ_unitig_0_quiver_consensus_1353390_1354496

12. 3,4-Dihydroxyphenylethyleneglycol:NAD+ oxidoreductase, EC 1.1.1.1
   NAD + 3,4-Dihydroxyphenylethyleneglycol <=> H+ + NADH + 3,4-Dihydroxymandelaldehyde  (cytosol)
   Genes: gnl_DSMZ_unitig_0_quiver_consensus_1353390_1354496

13. 3-Methylbutanol:NAD(P) oxidoreductase, EC 1.1.1.1
   NAD + Isoamyl alcohol <=> H+ + NADH + 3-Methylbutanal  (cytosol)
   Genes: gnl_DSMZ_unitig_0_quiver_consensus_1353390_1354496

14. 1-hydroxymethylnaphthalene:NAD+ oxidoreductase, EC 1.1.1.1
   NAD + 1-Naphthalenemethanol <=> H+ + NADH + 1-Naphthaldehyde  (cytosol)
   Genes: gnl_DSMZ_unitig_0_quiver_consensus_1353390_1354496

15. (2-naphthyl)methanol:NAD+ oxidoreductase, EC 1.1.1.1
   NAD + (2-Naphthyl)methanol <=> H+ + NADH + 2-Naphthaldehyde  (cytosol)
   Genes: gnl_DSMZ_unitig_0_quiver_consensus_1353390_1354496

16. Trichloroethanol:NAD+ oxidoreductase, EC 1.1.1.1
   H+ + NADH + Chloral hydrate => H2O + NAD + Trichloroethanol  (cytosol)
   Genes: gnl_DSMZ_unitig_0_quiver_consensus_1353390_1354496

17. alcophosphamide:NAD+ oxidoreductase, EC 1.1.1.1
   H+ + NADH + Aldophosphamide <=> NAD + Alcophosphamide  (cytosol)
   Genes: gnl_DSMZ_unitig_0_quiver_consensus_1353390_1354496

18. 2-phenyl-1,3-propanediol monocarbamate:NAD+ oxidoreductase, EC 1.1.1.1
   NAD + 2-Phenyl-1,3-propanediol monocarbamate <=> H+ + NADH + 3-Carbamoyl-2-phenylpropionaldehyde  (cytosol)
   Genes: gnl_DSMZ_unitig_0_quiver_consensus_1353390_1354496

19. 4-hydroxy-5-phenyltetrahydro-1,3-oxazin-2-one:NAD+ oxidoreductase, EC 1.1.1.1
   NAD + 4-Hydroxy-5-phenyltetrahydro-1,3-oxazin-2-one <=> H+ + NADH + 5-Phenyl-1,3-oxazinane-2,4-dione  (cytosol)
   Genes: gnl_DSMZ_unitig_0_quiver_consensus_1353390_1354496

20. trans-3-Chloro-2-propene-1-ol:NAD+ oxidoreductase, EC 1.1.1.1
   NAD + trans-3-Chloro-2-propene-1-ol <=> H+ + NADH + 3-Chloroallyl aldehyde  (cytosol)
   Genes: gnl_DSMZ_unitig_0_quiver_consensus_1353390_1354496

21. cis-3-Chloro-2-propene-1-ol:NAD+ oxidoreductase, EC 1.1.1.1
   NAD + cis-3-Chloro-2-propene-1-ol <=> H+ + NADH + cis-3-Chloroallyl aldehyde  (cytosol)
   Genes: gnl_DSMZ_unitig_0_quiver_consensus_1353390_1354496

Genes: gnl_DSMZ_unitig_0_quiver_consensus_1353390_1354496, gnl_DSMZ_unitig_0_quiver_consensus_3168040_3167264, gnl_DSMZ_unitig_0_quiver_consensus_2555692_2554706, gnl_DSMZ_unitig_0_quiver_consensus_3530375_3531217, gnl_DSMZ_unitig_0_quiver_consensus_3532448_3533281, gnl_DSMZ_unitig_0_quiver_consensus_1269970_1268834, gnl_DSMZ_unitig_0_quiver_consensus_1581801_1582934, gnl_DSMZ_unitig_0_quiver_consensus_2678743_2679873, gnl_DSMZ_unitig_0_quiver_consensus_3471936_3473072, gnl_DSMZ_unitig_0_quiver_consensus_6373296_6372193